Fatty acid biosynthesis - Brucella abortus NCTC 10505
KEGG pathway babc00061
Organism: Brucella abortus NCTC 10505 (Prokaryotes > Bacteria > Alphaproteobacteria > Brucella)
Genes are placed on KEGG's reference pathway by orthology. The organism may not use every step.
Class: Metabolism > Lipid metabolism

Fatty acid biosynthesis, elongation (module M00083, complete in this genome)
1) Acetyl-[acyl-carrier protein] + Malonyl-[acyl-carrier protein] => Acetoacetyl-[acp]. Acetyl-[acyl-carrier protein] + Malonyl-[acyl-carrier protein] <=> Acetoacetyl-[acp] + CO2 + Acyl-carrier protein (R04355, EC 2.3.1.179, 2.3.1.41). Catalysed by 3-oxoacyl-[acyl-carrier-protein] synthase I: DO78_2005; 3-oxoacyl-[acyl-carrier-protein] synthase II: fabF (DO78_400), DO78_770, DO78_771.
2) Acetoacetyl-[acp] <=> (3R)-3-Hydroxybutanoyl-[acyl-carrier protein]. (3R)-3-Hydroxybutanoyl-[acyl-carrier protein] + NADP+ <=> Acetoacetyl-[acp] + NADPH + H+ (R04533, EC 1.1.1.100). Catalysed by 3-oxoacyl-[acyl-carrier protein] reductase: DO78_3057, fabG (DO78_398), DO78_2607, DO78_2836, DO78_2273.
3) (3R)-3-Hydroxybutanoyl-[acyl-carrier protein] <=> But-2-enoyl-[acyl-carrier protein]. (3R)-3-Hydroxybutanoyl-[acyl-carrier protein] <=> But-2-enoyl-[acyl-carrier protein] + H2O (R04428, EC 4.2.1.59). Catalysed by 3-hydroxyacyl-[acyl-carrier protein] dehydratase / trans-2-decenoyl-[acyl-carrier protein] isomerase: fabA (DO78_2006); 3-hydroxyacyl-[acyl-carrier-protein] dehydratase: fabZ (DO78_1061).
4) But-2-enoyl-[acyl-carrier protein] <=> Butyryl-[acp]. Butyryl-[acp] + NAD+ <=> But-2-enoyl-[acyl-carrier protein] + NADH + H+ (R04429, EC 1.3.1.9). Catalysed by enoyl-[acyl-carrier protein] reductase I: DO78_363, DO78_2004. Alternatively: Butyryl-[acp] + NADP+ <=> But-2-enoyl-[acyl-carrier protein] + NADPH + H+ (R04430, EC 1.3.1.10). Catalysed by enoyl-[acyl-carrier protein] reductase I: DO78_363, DO78_2004.
5) Butyryl-[acp] + Malonyl-[acyl-carrier protein] => 3-Oxohexanoyl-[acp]. Butyryl-[acp] + Malonyl-[acyl-carrier protein] <=> 3-Oxohexanoyl-[acp] + CO2 + Acyl-carrier protein (R04952, EC 2.3.1.179, 2.3.1.41). Catalysed by 3-oxoacyl-[acyl-carrier-protein] synthase I: DO78_2005; 3-oxoacyl-[acyl-carrier-protein] synthase II: fabF, DO78_770, DO78_771.
6) 3-Oxohexanoyl-[acp] <=> (3R)-3-Hydroxyhexanoyl-[acyl-carrier protein]. (3R)-3-Hydroxyhexanoyl-[acyl-carrier protein] + NADP+ <=> 3-Oxohexanoyl-[acp] + NADPH + H+ (R04953, EC 1.1.1.100). Catalysed by 3-oxoacyl-[acyl-carrier protein] reductase: DO78_3057, fabG, DO78_2607, DO78_2836, DO78_2273.
7) (3R)-3-Hydroxyhexanoyl-[acyl-carrier protein] <=> trans-Hex-2-enoyl-[acp]. (3R)-3-Hydroxyhexanoyl-[acyl-carrier protein] <=> trans-Hex-2-enoyl-[acp] + H2O (R04954, EC 4.2.1.59). Catalysed by 3-hydroxyacyl-[acyl-carrier protein] dehydratase / trans-2-decenoyl-[acyl-carrier protein] isomerase: fabA; 3-hydroxyacyl-[acyl-carrier-protein] dehydratase: fabZ.
8) trans-Hex-2-enoyl-[acp] <=> Hexanoyl-[acp]. Hexanoyl-[acp] + NAD+ <=> trans-Hex-2-enoyl-[acp] + NADH + H+ (R04955, EC 1.3.1.9). Catalysed by enoyl-[acyl-carrier protein] reductase I: DO78_363, DO78_2004. Alternatively: Hexanoyl-[acp] + NADP+ <=> trans-Hex-2-enoyl-[acp] + NADPH + H+ (R04956, EC 1.3.1.10). Catalysed by enoyl-[acyl-carrier protein] reductase I: DO78_363, DO78_2004.
9) Hexanoyl-[acp] + Malonyl-[acyl-carrier protein] => 3-Oxooctanoyl-[acp]. Hexanoyl-[acp] + Malonyl-[acyl-carrier protein] <=> 3-Oxooctanoyl-[acp] + CO2 + Acyl-carrier protein (R04957, EC 2.3.1.179, 2.3.1.41). Catalysed by 3-oxoacyl-[acyl-carrier-protein] synthase I: DO78_2005; 3-oxoacyl-[acyl-carrier-protein] synthase II: fabF, DO78_770, DO78_771.
10) 3-Oxooctanoyl-[acp] <=> (3R)-3-Hydroxyoctanoyl-[acyl-carrier protein]. (3R)-3-Hydroxyoctanoyl-[acyl-carrier protein] + NADP+ <=> 3-Oxooctanoyl-[acp] + NADPH + H+ (R04536, EC 1.1.1.100). Catalysed by 3-oxoacyl-[acyl-carrier protein] reductase: DO78_3057, fabG, DO78_2607, DO78_2836, DO78_2273.
11) (3R)-3-Hydroxyoctanoyl-[acyl-carrier protein] <=> trans-Oct-2-enoyl-[acp]. (3R)-3-Hydroxyoctanoyl-[acyl-carrier protein] <=> trans-Oct-2-enoyl-[acp] + H2O (R04537, EC 4.2.1.59). Catalysed by 3-hydroxyacyl-[acyl-carrier protein] dehydratase / trans-2-decenoyl-[acyl-carrier protein] isomerase: fabA; 3-hydroxyacyl-[acyl-carrier-protein] dehydratase: fabZ.
12) trans-Oct-2-enoyl-[acp] <=> Octanoyl-[acp]. Octanoyl-[acp] + NAD+ <=> trans-Oct-2-enoyl-[acp] + NADH + H+ (R04958, EC 1.3.1.9). Catalysed by enoyl-[acyl-carrier protein] reductase I: DO78_363, DO78_2004. Alternatively: Octanoyl-[acp] + NADP+ <=> trans-Oct-2-enoyl-[acp] + NADPH + H+ (R04959, EC 1.3.1.10). Catalysed by enoyl-[acyl-carrier protein] reductase I: DO78_363, DO78_2004.
13) Octanoyl-[acp] + Malonyl-[acyl-carrier protein] => 3-Oxodecanoyl-[acp]. Octanoyl-[acp] + Malonyl-[acyl-carrier protein] <=> 3-Oxodecanoyl-[acp] + CO2 + Acyl-carrier protein (R04960, EC 2.3.1.179, 2.3.1.41). Catalysed by 3-oxoacyl-[acyl-carrier-protein] synthase I: DO78_2005; 3-oxoacyl-[acyl-carrier-protein] synthase II: fabF, DO78_770, DO78_771.
14) 3-Oxodecanoyl-[acp] <=> (3R)-3-Hydroxydecanoyl-[acyl-carrier protein]. (3R)-3-Hydroxydecanoyl-[acyl-carrier protein] + NADP+ <=> 3-Oxodecanoyl-[acp] + NADPH (R04534, EC 1.1.1.100). Catalysed by 3-oxoacyl-[acyl-carrier protein] reductase: DO78_3057, fabG, DO78_2607, DO78_2836, DO78_2273.
15) (3R)-3-Hydroxydecanoyl-[acyl-carrier protein] <=> trans-Dec-2-enoyl-[acp]. (3R)-3-Hydroxydecanoyl-[acyl-carrier protein] <=> trans-Dec-2-enoyl-[acp] + H2O (R04535, EC 4.2.1.59). Catalysed by 3-hydroxyacyl-[acyl-carrier protein] dehydratase / trans-2-decenoyl-[acyl-carrier protein] isomerase: fabA; 3-hydroxyacyl-[acyl-carrier-protein] dehydratase: fabZ.
16) trans-Dec-2-enoyl-[acp] <=> Decanoyl-[acp]. Decanoyl-[acp] + NAD+ <=> trans-Dec-2-enoyl-[acp] + NADH + H+ (R04961, EC 1.3.1.9). Catalysed by enoyl-[acyl-carrier protein] reductase I: DO78_363, DO78_2004. Alternatively: Decanoyl-[acp] + NADP+ <=> trans-Dec-2-enoyl-[acp] + NADPH + H+ (R04962, EC 1.3.1.10). Catalysed by enoyl-[acyl-carrier protein] reductase I: DO78_363, DO78_2004.
17) Decanoyl-[acp] + Malonyl-[acyl-carrier protein] => 3-Oxododecanoyl-[acp]. Decanoyl-[acp] + Malonyl-[acyl-carrier protein] <=> 3-Oxododecanoyl-[acp] + CO2 + Acyl-carrier protein (R04963, EC 2.3.1.179, 2.3.1.41). Catalysed by 3-oxoacyl-[acyl-carrier-protein] synthase I: DO78_2005; 3-oxoacyl-[acyl-carrier-protein] synthase II: fabF, DO78_770, DO78_771.
18) 3-Oxododecanoyl-[acp] <=> (3R)-3-Hydroxydodecanoyl-[acyl-carrier protein]. (3R)-3-Hydroxydodecanoyl-[acyl-carrier protein] + NADP+ <=> 3-Oxododecanoyl-[acp] + NADPH + H+ (R04964, EC 1.1.1.100). Catalysed by 3-oxoacyl-[acyl-carrier protein] reductase: DO78_3057, fabG, DO78_2607, DO78_2836, DO78_2273.
19) (3R)-3-Hydroxydodecanoyl-[acyl-carrier protein] <=> trans-Dodec-2-enoyl-[acp]. (3R)-3-Hydroxydodecanoyl-[acyl-carrier protein] <=> trans-Dodec-2-enoyl-[acp] + H2O (R04965, EC 4.2.1.59). Catalysed by 3-hydroxyacyl-[acyl-carrier protein] dehydratase / trans-2-decenoyl-[acyl-carrier protein] isomerase: fabA; 3-hydroxyacyl-[acyl-carrier-protein] dehydratase: fabZ.
20) trans-Dodec-2-enoyl-[acp] <=> Dodecanoyl-[acyl-carrier protein]. Dodecanoyl-[acyl-carrier protein] + NAD+ <=> trans-Dodec-2-enoyl-[acp] + NADH + H+ (R04724, EC 1.3.1.9). Catalysed by enoyl-[acyl-carrier protein] reductase I: DO78_363, DO78_2004. Alternatively: Dodecanoyl-[acyl-carrier protein] + NADP+ <=> trans-Dodec-2-enoyl-[acp] + NADPH + H+ (R04725, EC 1.3.1.10). Catalysed by enoyl-[acyl-carrier protein] reductase I: DO78_363, DO78_2004.
21) Dodecanoyl-[acyl-carrier protein] + Malonyl-[acyl-carrier protein] => 3-Oxotetradecanoyl-[acp]. Dodecanoyl-[acyl-carrier protein] + Malonyl-[acyl-carrier protein] <=> 3-Oxotetradecanoyl-[acp] + CO2 + Acyl-carrier protein (R04726, EC 2.3.1.179, 2.3.1.41). Catalysed by 3-oxoacyl-[acyl-carrier-protein] synthase I: DO78_2005; 3-oxoacyl-[acyl-carrier-protein] synthase II: fabF, DO78_770, DO78_771.
22) 3-Oxotetradecanoyl-[acp] <=> (3R)-3-Hydroxytetradecanoyl-[acyl-carrier protein]. (3R)-3-Hydroxytetradecanoyl-[acyl-carrier protein] + NADP+ <=> 3-Oxotetradecanoyl-[acp] + NADPH + H+ (R04566, EC 1.1.1.100). Catalysed by 3-oxoacyl-[acyl-carrier protein] reductase: DO78_3057, fabG, DO78_2607, DO78_2836, DO78_2273.
23) (3R)-3-Hydroxytetradecanoyl-[acyl-carrier protein] <=> trans-Tetradec-2-enoyl-[acp]. (3R)-3-Hydroxytetradecanoyl-[acyl-carrier protein] <=> trans-Tetradec-2-enoyl-[acp] + H2O (R04568, EC 4.2.1.59). Catalysed by 3-hydroxyacyl-[acyl-carrier protein] dehydratase / trans-2-decenoyl-[acyl-carrier protein] isomerase: fabA; 3-hydroxyacyl-[acyl-carrier-protein] dehydratase: fabZ.
24) trans-Tetradec-2-enoyl-[acp] <=> Tetradecanoyl-[acp]. Tetradecanoyl-[acp] + NAD+ <=> trans-Tetradec-2-enoyl-[acp] + NADH + H+ (R04966, EC 1.3.1.9). Catalysed by enoyl-[acyl-carrier protein] reductase I: DO78_363, DO78_2004. Alternatively: Tetradecanoyl-[acp] + NADP+ <=> trans-Tetradec-2-enoyl-[acp] + NADPH + H+ (R04967, EC 1.3.1.10). Catalysed by enoyl-[acyl-carrier protein] reductase I: DO78_363, DO78_2004.
25) Tetradecanoyl-[acp] + Malonyl-[acyl-carrier protein] => 3-Oxohexadecanoyl-[acp]. Tetradecanoyl-[acp] + Malonyl-[acyl-carrier protein] <=> 3-Oxohexadecanoyl-[acp] + CO2 + Acyl-carrier protein (R04968, EC 2.3.1.179, 2.3.1.41). Catalysed by 3-oxoacyl-[acyl-carrier-protein] synthase I: DO78_2005; 3-oxoacyl-[acyl-carrier-protein] synthase II: fabF, DO78_770, DO78_771.
26) 3-Oxohexadecanoyl-[acp] <=> (3R)-3-Hydroxypalmitoyl-[acyl-carrier protein]. (3R)-3-Hydroxypalmitoyl-[acyl-carrier protein] + NADP+ <=> 3-Oxohexadecanoyl-[acp] + NADPH + H+ (R04543, EC 1.1.1.100). Catalysed by 3-oxoacyl-[acyl-carrier protein] reductase: DO78_3057, fabG, DO78_2607, DO78_2836, DO78_2273.
27) (3R)-3-Hydroxypalmitoyl-[acyl-carrier protein] <=> trans-Hexadec-2-enoyl-[acp]. (3R)-3-Hydroxypalmitoyl-[acyl-carrier protein] <=> trans-Hexadec-2-enoyl-[acp] + H2O (R04544, EC 4.2.1.59). Catalysed by 3-hydroxyacyl-[acyl-carrier protein] dehydratase / trans-2-decenoyl-[acyl-carrier protein] isomerase: fabA; 3-hydroxyacyl-[acyl-carrier-protein] dehydratase: fabZ.
28) trans-Hexadec-2-enoyl-[acp] <=> Hexadecanoyl-[acp]. Hexadecanoyl-[acp] + NAD+ <=> trans-Hexadec-2-enoyl-[acp] + NADH + H+ (R04969, EC 1.3.1.9). Catalysed by enoyl-[acyl-carrier protein] reductase I: DO78_363, DO78_2004. Alternatively: Hexadecanoyl-[acp] + NADP+ <=> trans-Hexadec-2-enoyl-[acp] + NADPH + H+ (R04970, EC 1.3.1.10). Catalysed by enoyl-[acyl-carrier protein] reductase I: DO78_363, DO78_2004.

Fatty acid biosynthesis, initiation (module M00082, complete in this genome)
1) Acetyl-CoA <=> Malonyl-CoA. ATP + Acetyl-CoA + HCO3- <=> ADP + Orthophosphate + Malonyl-CoA (R00742, EC 6.4.1.2). Catalysed by acetyl-CoA carboxylase, biotin carboxylase subunit: accC (DO78_820); acetyl-CoA carboxylase carboxyl transferase subunit alpha: accA (DO78_1868); acetyl-CoA carboxylase carboxyl transferase subunit beta: accD (DO78_1942); acetyl-CoA carboxylase biotin carboxyl carrier protein: accB (DO78_821).
2) Malonyl-CoA => Malonyl-[acyl-carrier protein]. Malonyl-CoA + Acyl-carrier protein <=> CoA + Malonyl-[acyl-carrier protein] (R01626, EC 2.3.1.39). Catalysed by [acyl-carrier-protein] S-malonyltransferase: fabD (DO78_397).
3) From the substrate of step 1: Acetyl-CoA => Acetyl-[acyl-carrier protein]. Reaction R01624. No gene is listed for this step.
4) Acetyl-[acyl-carrier protein] + Malonyl-[acyl-carrier protein] => Acetoacetyl-[acp]. Reaction R04355 (DO78_2005, fabF, DO78_770, DO78_771), as in step 1 of module M00083.
Alternative to steps 3-4: Acetyl-CoA + Malonyl-[acyl-carrier protein] => Acetoacetyl-[acp]. Acetyl-CoA + Malonyl-[acyl-carrier protein] <=> Acetoacetyl-[acp] + CoA + CO2 (R10707, EC 2.3.1.180). Catalysed by 3-oxoacyl-[acyl-carrier-protein] synthase III: DO78_2342, fabH (DO78_698).

Further reactions
Hexadecanoic acid => Palmitoyl-CoA. ATP + Hexadecanoic acid + CoA <=> AMP + Palmitoyl-CoA + Diphosphate (R01280, EC 6.2.1.3). Catalysed by long-chain-fatty-acid---CoA ligase: DO78_247.
Acyl-[acyl-carrier protein] + Malonyl-[acyl-carrier protein] => 3-Oxoacyl-[acyl-carrier protein]. Acyl-[acyl-carrier protein] + Malonyl-[acyl-carrier protein] <=> 3-Oxoacyl-[acyl-carrier protein] + CO2 + Acyl-carrier protein (R02768, EC 2.3.1.179, 2.3.1.41). Catalysed by 3-oxoacyl-[acyl-carrier-protein] synthase I: DO78_2005; 3-oxoacyl-[acyl-carrier-protein] synthase II: fabF, DO78_770, DO78_771.
3-Oxoacyl-[acyl-carrier protein] <=> (3R)-3-Hydroxyacyl-[acyl-carrier protein]. (3R)-3-Hydroxyacyl-[acyl-carrier protein] + NADP+ <=> 3-Oxoacyl-[acyl-carrier protein] + NADPH + H+ (R02767, EC 1.1.1.100). Catalysed by 3-oxoacyl-[acyl-carrier protein] reductase: DO78_3057, fabG, DO78_2607, DO78_2836, DO78_2273.
(3R)-3-Hydroxyacyl-[acyl-carrier protein] <=> trans-2,3-Dehydroacyl-[acyl-carrier protein]. (3R)-3-Hydroxyacyl-[acyl-carrier protein] <=> trans-2,3-Dehydroacyl-[acyl-carrier protein] + H2O (R10208, EC 4.2.1.59). Catalysed by 3-hydroxyacyl-[acyl-carrier protein] dehydratase / trans-2-decenoyl-[acyl-carrier protein] isomerase: fabA; 3-hydroxyacyl-[acyl-carrier-protein] dehydratase: fabZ.
trans-2,3-Dehydroacyl-[acyl-carrier protein] <=> Acyl-[acyl-carrier protein]. Acyl-[acyl-carrier protein] + NAD+ <=> trans-2,3-Dehydroacyl-[acyl-carrier protein] + NADH + H+ (R01403, EC 1.3.1.9). Catalysed by enoyl-[acyl-carrier protein] reductase I: DO78_363, DO78_2004.
trans-2,3-Dehydroacyl-[acyl-carrier protein] <=> Acyl-[acyl-carrier protein]. Acyl-[acyl-carrier protein] + NADP+ <=> trans-2,3-Dehydroacyl-[acyl-carrier protein] + NADPH + H+ (R01404, EC 1.3.1.10). Catalysed by enoyl-[acyl-carrier protein] reductase I: DO78_363, DO78_2004.
Hexadecanoyl-[acp] + Malonyl-[acyl-carrier protein] => 3-Oxostearoyl-[acp]. Hexadecanoyl-[acp] + Malonyl-[acyl-carrier protein] <=> 3-Oxostearoyl-[acp] + Acyl-carrier protein + CO2 (R07762, EC 2.3.1.179, 2.3.1.41). Catalysed by 3-oxoacyl-[acyl-carrier-protein] synthase I: DO78_2005; 3-oxoacyl-[acyl-carrier-protein] synthase II: fabF, DO78_770, DO78_771.
3-Oxostearoyl-[acp] <=> (3R)-3-Hydroxyoctadecanoyl-[acyl-carrier protein]. 3-Oxostearoyl-[acp] + NADPH + H+ <=> (3R)-3-Hydroxyoctadecanoyl-[acyl-carrier protein] + NADP+ (R07763, EC 1.1.1.100). Catalysed by 3-oxoacyl-[acyl-carrier protein] reductase: DO78_3057, fabG, DO78_2607, DO78_2836, DO78_2273.
(3R)-3-Hydroxyoctadecanoyl-[acyl-carrier protein] <=> (2E)-Octadecenoyl-[acp]. (3R)-3-Hydroxyoctadecanoyl-[acyl-carrier protein] <=> (2E)-Octadecenoyl-[acp] + H2O (R07764, EC 2.3.1.-, 4.2.1.-). Catalysed by 3-hydroxyacyl-[acyl-carrier-protein] dehydratase: fabZ.
(2E)-Octadecenoyl-[acp] <=> Octadecanoyl-[acyl-carrier protein]. (2E)-Octadecenoyl-[acp] + NADH + H+ <=> Octadecanoyl-[acyl-carrier protein] + NAD+ (R07765, EC 1.3.1.9). Catalysed by enoyl-[acyl-carrier protein] reductase I: DO78_363, DO78_2004.
trans-Dec-2-enoyl-[acp] <=> cis-Dec-3-enoyl-[acp] (R07639, EC 5.3.3.14). Catalysed by 3-hydroxyacyl-[acyl-carrier protein] dehydratase / trans-2-decenoyl-[acyl-carrier protein] isomerase: fabA.
Long-chain fatty acid => Long-chain acyl-CoA. ATP + Long-chain fatty acid + CoA <=> AMP + Diphosphate + Long-chain acyl-CoA (R00390, EC 6.2.1.3). Catalysed by long-chain-fatty-acid---CoA ligase: DO78_247.

Compounds on the reference map, across all species
Acetyl-CoA; Malonyl-CoA; Palmitoyl-CoA; Acyl-[acyl-carrier protein]; Acyl-carrier protein; Hexadecanoic acid; Malonate; Long-chain fatty acid; 3-Oxoacyl-[acyl-carrier protein]; trans-2,3-Dehydroacyl-[acyl-carrier protein]; (9Z)-Octadecenoic acid; Oleoyl-[acyl-carrier protein]; Malonyl-[acyl-carrier protein]; (3R)-3-Hydroxyacyl-[acyl-carrier protein]; Octadecanoic acid; Decanoic acid; Dodecanoic acid; Long-chain acyl-CoA; Acetyl-[acyl-carrier protein]; Octadecanoyl-[acyl-carrier protein]; cis-Dec-3-enoyl-[acp]; But-2-enoyl-[acyl-carrier protein]; (3R)-3-Hydroxybutanoyl-[acyl-carrier protein]; (3R)-3-Hydroxydecanoyl-[acyl-carrier protein]; (3R)-3-Hydroxyoctanoyl-[acyl-carrier protein]; (3R)-3-Hydroxypalmitoyl-[acyl-carrier protein]; (3R)-3-Hydroxytetradecanoyl-[acyl-carrier protein]; Dodecanoyl-[acyl-carrier protein]; Acetoacetyl-[acp]; Butyryl-[acp]; 3-Oxohexanoyl-[acp]; (3R)-3-Hydroxyhexanoyl-[acyl-carrier protein]; trans-Hex-2-enoyl-[acp]; Hexanoyl-[acp]; 3-Oxooctanoyl-[acp]; trans-Oct-2-enoyl-[acp]; Octanoyl-[acp]; 3-Oxodecanoyl-[acp]; trans-Dec-2-enoyl-[acp]; Decanoyl-[acp]; 3-Oxododecanoyl-[acp]; (3R)-3-Hydroxydodecanoyl-[acyl-carrier protein]; trans-Dodec-2-enoyl-[acp]; 3-Oxotetradecanoyl-[acp]; trans-Tetradec-2-enoyl-[acp]; Tetradecanoyl-[acp]; 3-Oxohexadecanoyl-[acp]; trans-Hexadec-2-enoyl-[acp]; Hexadecanoyl-[acp]; Octanoic acid; Tetradecanoic acid; (9Z)-Hexadecenoic acid; 3-Oxostearoyl-[acp]; (3R)-3-Hydroxyoctadecanoyl-[acyl-carrier protein]; (2E)-Octadecenoyl-[acp]; Hexadecenoyl-[acyl-carrier protein]; Long-chain acyl-[acyl-carrier protein]; n-7 Unsaturated acyl-[acyl-carrier protein]

Modules complete in this genome
beta-Oxidation, acyl-CoA synthesis (M00086)
Fatty acid biosynthesis, initiation (M00082)
Fatty acid biosynthesis, elongation (M00083)

Related pathways
Citrate cycle (TCA cycle); Fatty acid degradation; beta-Alanine metabolism; Glycerolipid metabolism; Glycerophospholipid metabolism; Pyruvate metabolism; Lipoic acid metabolism
